Fatty acid biosynthesis in Francisella tularensis subsp. holarctica (strain LVS)
Subsystem of Path2Models BMID000000140228, a genome-scale metabolic model of Francisella tularensis subsp. holarctica (strain LVS). It holds 44 reactions and 14 genes.
The model assigns no subsystems; reactions are grouped by the KEGG pathway of their KEGG reaction, so a group may be only a fragment of its pathway. Arrows are two-way because the pipeline did not curate directions.

1. R07765 (MNXR1839_i), EC 1.3.1.93
   H(+) + NADH(2-) + (2E)-Octadecenoyl-[acp] <-> Octadecanoyl-[acyl-carrier protein] + NAD(+)  (intracellular)
   Genes: FTL_1442

2. Acyl-[acyl-carrier-protein],hydrogen-donor:oxygen oxidoreductase (MNXR59480_i), EC 1.14.19.2
   Oleoyl-[acyl-carrier protein] + 2 H2O + an oxidized electron acceptor <-> Octadecanoyl-[acyl-carrier protein] + AH2 + dioxygen  (intracellular)
   Genes: FTL_0557 or FTL_1740

3. Hexadecanoyl-[acyl-carrier protein]:malonyl-CoA C-acyltransferase(decarboxylating, oxoacyl- and enoyl-reducing) (MNXR1835_i), EC 1.3.1.9, 2.3.1.86
   H(+) + NADH(2-) + trans-Hexadec-2-enoyl-[acp] <-> NAD(+) + palmitoyl-[acyl-carrier protein]  (intracellular)
   Genes: FTL_1442

4. R07762 (MNXR36453_i), EC 2.3.1.179, 2.3.1.199, 2.3.1.41
   CO(2) + 3-Oxostearoyl-[acp] + holo-[acyl-carrier protein] <-> carboxyacetyl-[acyl-carrier protein] + palmitoyl-[acyl-carrier protein]  (intracellular)
   Genes: FTL_1137

5. Hexadecanoyl-[acyl-carrier protein:malonyl-CoA C-acyltransferase(decarboxylating, oxoacyl- and enoyl-reducing and thioester-hydrolysing) (MNXR1836_i), EC 1.3.1.10, 2.3.1.85
   H(+) + trans-Hexadec-2-enoyl-[acp] + NADPH <-> NADP(+) + palmitoyl-[acyl-carrier protein]  (intracellular)
   Genes: FTL_1442

6. R07763 (MNXR192_i), EC 1.1.1.100
   H(+) + 3-Oxostearoyl-[acp] + NADPH <-> 3-Hydroxyoctadecanoyl-[acp] + NADP(+)  (intracellular)
   Genes: FTL_1139

7. R07764 (MNXR148_i), EC 4.2.1.134
   H2O + (2E)-Octadecenoyl-[acp] <-> 3-Hydroxyoctadecanoyl-[acp]  (intracellular)
   Genes: FTL_0538

8. (3R)-3-Hydroxypalmitoyl-[acyl-carrier-protein]:NADP+ oxidoreductase (MNXR190_i), EC 1.1.1.100, 2.3.1.85, 2.3.1.86
   H(+) + 3-oxopalmitoyl-[acyl-carrier protein] + NADPH <-> (3R)-3-Hydroxypalmitoyl-[acyl-carrier protein] + NADP(+)  (intracellular)
   Genes: FTL_1139

9. (3R)-3-Hydroxypalmitoyl-[acyl-carrier-protein] hydro-lyase (MNXR146_i), EC 2.3.1.85, 2.3.1.86, 4.2.1.59, 4.2.1.61
   H2O + trans-Hexadec-2-enoyl-[acp] <-> (3R)-3-Hydroxypalmitoyl-[acyl-carrier protein]  (intracellular)
   Genes: FTL_0538

10. (3R)-3-Hydroxytetradecanoyl-[acyl-carrier-protein]:NADP+ oxidoreductase (MNXR188_i), EC 1.1.1.100, 2.3.1.85, 2.3.1.86
   H(+) + 3-Oxotetradecanoyl-[acp] + NADPH <-> (3R)-3-Hydroxytetradecanoyl-[acyl-carrier protein] + NADP(+)  (intracellular)
   Genes: FTL_1139

11. (3R)-3-Hydroxypalmitoyl-[acyl-carrier-protein] hydro-lyase (MNXR144_i), EC 2.3.1.85, 2.3.1.86, 4.2.1.59, 4.2.1.61
   H2O + trans-Tetradec-2-enoyl-[acp] <-> (3R)-3-Hydroxytetradecanoyl-[acyl-carrier protein]  (intracellular)
   Genes: FTL_0538

12. (3R)-3-Hydroxydodecanoyl-[acyl-carrier-protein]:NADP+ oxidoreductase (MNXR186_i), EC 1.1.1.100, 2.3.1.85, 2.3.1.86
   H(+) + 3-Oxododecanoyl-[acp] + NADPH <-> (R)-3-Hydroxydodecanoyl-[acp] + NADP(+)  (intracellular)
   Genes: FTL_1139

13. (3R)-3-Hydroxybutanoyl-[acyl-carrier-protein] hydro-lyase (MNXR142_i), EC 2.3.1.85, 2.3.1.86, 4.2.1.58, 4.2.1.59, 4.2.1.60, 4.2.1.61
   H2O + trans-Dodec-2-enoyl-[acp] <-> (R)-3-Hydroxydodecanoyl-[acp]  (intracellular)
   Genes: FTL_0538

14. (3R)-3-Hydroxydecanoyl-[acyl-carrier-protein]:NADP+ oxidoreductase (MNXR185_i), EC 1.1.1.100, 2.3.1.85, 2.3.1.86
   H(+) + 3-Oxodecanoyl-[acp] + NADPH <-> (3R)-3-Hydroxydecanoyl-[acyl-carrier protein] + NADP(+)  (intracellular)
   Genes: FTL_1139

15. (3R)-3-Hydroxybutanoyl-[acyl-carrier-protein] hydro-lyase (MNXR141_i), EC 2.3.1.85, 2.3.1.86, 4.2.1.58, 4.2.1.59, 4.2.1.60, 4.2.1.61
   H2O + trans-Dec-2-enoyl-[acp] <-> (3R)-3-Hydroxydecanoyl-[acyl-carrier protein]  (intracellular)
   Genes: FTL_0538

16. (3R)-3-Hydroxyoctanoyl-[acyl-carrier-protein]:NADP+ oxidoreductase (MNXR196_i), EC 1.1.1.100, 2.3.1.85, 2.3.1.86
   H(+) + 3-Oxooctanoyl-[acp] + NADPH <-> (3R)-3-Hydroxyoctanoyl-[acyl-carrier protein] + NADP(+)  (intracellular)
   Genes: FTL_1139

17. (3R)-3-Hydroxybutanoyl-[acyl-carrier-protein] hydro-lyase (MNXR152_i), EC 2.3.1.85, 2.3.1.86, 4.2.1.58, 4.2.1.59, 4.2.1.61
   H2O + trans-Oct-2-enoyl-[acp] <-> (3R)-3-Hydroxyoctanoyl-[acyl-carrier protein]  (intracellular)
   Genes: FTL_0538

18. (3R)-3-Hydroxyhexanoyl-[acyl-carrier-protein]:NADP+ oxidoreductase (MNXR195_i), EC 1.1.1.100, 2.3.1.85, 2.3.1.86
   H(+) + 3-Oxohexanoyl-[acp] + NADPH <-> (R)-3-Hydroxyhexanoyl-[acp] + NADP(+)  (intracellular)
   Genes: FTL_1139

19. (3R)-3-Hydroxybutanoyl-[acyl-carrier-protein] hydro-lyase (MNXR151_i), EC 2.3.1.85, 2.3.1.86, 4.2.1.58, 4.2.1.59
   H2O + trans-Hex-2-enoyl-[acp] <-> (R)-3-Hydroxyhexanoyl-[acp]  (intracellular)
   Genes: FTL_0538

20. (3R)-3-Hydroxybutanoyl-[acyl-carrier protein]:NADP+ oxidoreductase (MNXR15709_i), EC 1.1.1.100, 2.3.1.85, 2.3.1.86
   H(+) + acetoacetyl-[acyl-carrier protein] + NADPH <-> NADP(+) + (3R)-3-Hydroxybutanoyl-[acyl-carrier protein]  (intracellular)
   Genes: FTL_1139

21. (3R)-3-Hydroxybutanoyl-[acyl-carrier-protein] hydro-lyase (MNXR7646_i), EC 4.2.1.58, 4.2.1.59
   H2O + But-2-enoyl-[acyl-carrier protein] <-> (3R)-3-Hydroxybutanoyl-[acyl-carrier protein]  (intracellular)
   Genes: FTL_0538

22. Tetradecanoyl-[acyl-carrier protein]:malonyl-CoA C-acyltransferase(decarboxylating, oxoacyl- and enoyl-reducing and thioester-hydrolysing) (MNXR1832_i), EC 1.3.1.10, 2.3.1.85
   H(+) + trans-Tetradec-2-enoyl-[acp] + NADPH <-> NADP(+) + myristoyl-[acyl-carrier protein]  (intracellular)
   Genes: FTL_1442

23. Tetradecanoyl-[acyl-carrier protein]:malonyl-[acyl-carrier-protein] C-acyltransferase (decarboxylating) (MNXR36129_i), EC 2.3.1.179, 2.3.1.180, 2.3.1.41, 2.3.1.85, 2.3.1.86
   CO(2) + 3-oxopalmitoyl-[acyl-carrier protein] + holo-[acyl-carrier protein] <-> carboxyacetyl-[acyl-carrier protein] + myristoyl-[acyl-carrier protein]  (intracellular)
   Genes: FTL_1137

24. Acyl-[acyl-carrier-protein]:malonyl-[acyl-carrier-protein] C-acyltransferase (decarboxylating) (MNXR36022_i), EC 2.3.1.179, 2.3.1.180, 2.3.1.41, 2.3.1.85, 2.3.1.86
   acetyl-[acyl-carrier protein] + carboxyacetyl-[acyl-carrier protein] <-> acetoacetyl-[acyl-carrier protein] + CO(2) + holo-[acyl-carrier protein]  (intracellular)
   Genes: FTL_1141 or FTL_1137

25. acetyl-CoA:[acyl-carrier-protein] S-acetyltransferase (MNXR35617_i), EC 2.3.1.179, 2.3.1.180, 2.3.1.38, 2.3.1.41, 2.3.1.85, 2.3.1.86
   CoA + acetyl-[acyl-carrier protein] <-> acetyl-CoA(4-) + holo-[acyl-carrier protein]  (intracellular)
   Genes: FTL_1141

26. dodecanoyl-[acyl-carrier-protein]:malonyl-[acyl-carrier-protein] C-acyltransferase (decarboxylating) (MNXR54913_i), EC 2.3.1.179, 2.3.1.180, 2.3.1.41, 2.3.1.85, 2.3.1.86
   CO(2) + 3-Oxotetradecanoyl-[acp] + holo-[acyl-carrier protein] <-> carboxyacetyl-[acyl-carrier protein] + a dodecanoyl-[acp]  (intracellular)
   Genes: FTL_1137

27. Dodecanoyl-[acyl-carrier protein]:malonyl-CoA C-acyltransferase(decarboxylating, oxoacyl- and enoyl-reducing) (MNXR55308_i), EC 1.3.1.9, 2.3.1.86
   H(+) + NADH(2-) + trans-Dodec-2-enoyl-[acp] <-> a dodecanoyl-[acp] + NAD(+)  (intracellular)
   Genes: FTL_1442

28. Dodecanoyl-[acyl-carrier protein]: malonyl-CoA C-acyltransferase(decarboxylating, oxoacyl- and enoyl-reducing and thioester-hydrolysing) (MNXR55309_i), EC 1.3.1.10, 2.3.1.85
   H(+) + trans-Dodec-2-enoyl-[acp] + NADPH <-> NADP(+) + a dodecanoyl-[acp]  (intracellular)
   Genes: FTL_1442

29. Decanoyl-[acyl-carrier protein]:malonyl-CoA C-acyltransferase(decarboxylating, oxoacyl- and enoyl-reducing and thioester-hydrolysing) (MNXR1826_i), EC 1.3.1.10, 2.3.1.85
   H(+) + trans-Dec-2-enoyl-[acp] + NADPH <-> decanoyl-[acyl-carrier protein] + NADP(+)  (intracellular)
   Genes: FTL_1442

30. Decanoyl-[acyl-carrier protein]:malonyl-[acyl-carrier-protein] C-acyltransferase (decarboxylating) (MNXR36128_i), EC 2.3.1.179, 2.3.1.180, 2.3.1.41, 2.3.1.85, 2.3.1.86
   CO(2) + 3-Oxododecanoyl-[acp] + holo-[acyl-carrier protein] <-> decanoyl-[acyl-carrier protein] + carboxyacetyl-[acyl-carrier protein]  (intracellular)
   Genes: FTL_1137

31. Decanoyl-[acyl-carrier protein]:malonyl-CoA C-acyltransferase(decarboxylating, oxoacyl- and enoyl-reducing) (MNXR1825_i), EC 1.3.1.9, 2.3.1.86
   H(+) + NADH(2-) + trans-Dec-2-enoyl-[acp] <-> decanoyl-[acyl-carrier protein] + NAD(+)  (intracellular)
   Genes: FTL_1442

32. Tetradecanoyl-[acyl-carrier protein]:malonyl-CoA C-acyltransferase(decarboxylating, oxoacyl- and enoyl-reducing) (MNXR1831_i), EC 1.3.1.9, 2.3.1.86
   H(+) + NADH(2-) + trans-Tetradec-2-enoyl-[acp] <-> myristoyl-[acyl-carrier protein] + NAD(+)  (intracellular)
   Genes: FTL_1442

33. Octanoyl-[acyl-carrier protein]:malonyl-CoA C-acyltransferase(decarboxylating, oxoacyl- and enoyl-reducing) (MNXR1847_i), EC 1.3.1.9, 2.3.1.86
   H(+) + NADH(2-) + trans-Oct-2-enoyl-[acp] <-> NAD(+) + octanoyl-[acyl-carrier protein]  (intracellular)
   Genes: FTL_1442

34. Hexanoyl-[acyl-carrier protein]:malonyl-CoA C-acyltransferase(decarboxylating, oxoacyl- and enoyl-reducing) (MNXR1845_i), EC 1.3.1.9, 2.3.1.86
   H(+) + NADH(2-) + trans-Hex-2-enoyl-[acp] <-> Hexanoyl-[acp] + NAD(+)  (intracellular)
   Genes: FTL_1442

35. hexanoyl-[acyl-carrier protein]:malonyl-[acyl-carrier-protein] C-acyltransferase (decarboxylating) (MNXR36126_i), EC 2.3.1.179, 2.3.1.180, 2.3.1.41, 2.3.1.85, 2.3.1.86
   CO(2) + 3-Oxooctanoyl-[acp] + holo-[acyl-carrier protein] <-> carboxyacetyl-[acyl-carrier protein] + Hexanoyl-[acp]  (intracellular)
   Genes: FTL_1137

36. Hexanoyl-[acyl-carrier protein]:oxoacyl- and enoyl-reducing and thioester-hydrolysing) (MNXR1846_i), EC 1.3.1.10, 2.3.1.85
   H(+) + trans-Hex-2-enoyl-[acp] + NADPH <-> Hexanoyl-[acp] + NADP(+)  (intracellular)
   Genes: FTL_1442

37. Octanoyl-[acyl-carrier protein]:malonyl-CoA C-acyltransferase(decarboxylating, oxoacyl- and enoyl-reducing and thioester-hydrolysing) (MNXR1848_i), EC 1.3.1.10, 2.3.1.85
   H(+) + trans-Oct-2-enoyl-[acp] + NADPH <-> NADP(+) + octanoyl-[acyl-carrier protein]  (intracellular)
   Genes: FTL_1442

38. Butyryl-[acyl-carrier protein]:malonyl-CoA C-acyltransferase(decarboxylating, oxoacyl- and enoyl-reducing and thioester-hydrolysing) (MNXR1844_i), EC 1.3.1.10
   H(+) + But-2-enoyl-[acyl-carrier protein] + NADPH <-> Butyryl-[acp] + NADP(+)  (intracellular)
   Genes: FTL_1442

39. butyryl-[acyl-carrier protein]:malonyl-[acyl-carrier-protein] C-acyltransferase (decarboxylating) (MNXR36125_i), EC 2.3.1.179, 2.3.1.180, 2.3.1.41, 2.3.1.85, 2.3.1.86
   CO(2) + 3-Oxohexanoyl-[acp] + holo-[acyl-carrier protein] <-> carboxyacetyl-[acyl-carrier protein] + Butyryl-[acp]  (intracellular)
   Genes: FTL_1137

40. Butyryl-[acyl-carrier protein]:malonyl-CoA C-acyltransferase(decarboxylating, oxoacyl- and enoyl-reducing) (MNXR1843_i), EC 1.3.1.9, 2.3.1.86
   H(+) + NADH(2-) + But-2-enoyl-[acyl-carrier protein] <-> Butyryl-[acp] + NAD(+)  (intracellular)
   Genes: FTL_1442

41. Octanoyl-[acyl-carrier protein]:malonyl-[acyl-carrier-protein] C-acyltransferase (decarboxylating) (MNXR36127_i), EC 2.3.1.179, 2.3.1.180, 2.3.1.41, 2.3.1.85, 2.3.1.86
   CO(2) + 3-Oxodecanoyl-[acp] + holo-[acyl-carrier protein] <-> carboxyacetyl-[acyl-carrier protein] + octanoyl-[acyl-carrier protein]  (intracellular)
   Genes: FTL_1137

42. Malonyl-CoA:[acyl-carrier-protein] S-malonyltransferase (MNXR35619_i), EC 2.3.1.0, 2.3.1.39, 2.3.1.85, 2.3.1.86
   CoA + carboxyacetyl-[acyl-carrier protein] <-> malonyl-CoA(5-) + holo-[acyl-carrier protein]  (intracellular)
   Genes: FTL_1140

43. Acetyl-CoA:carbon-dioxide ligase (ADP-forming) (MNXR358_i), EC 6.4.1.2
   H(+) + malonyl-CoA(5-) + ADP + phosphate <-> acetyl-CoA(4-) + ATP + bicarbonate  (intracellular)
   Genes: FTL_0295 or FTL_1309 or FTL_1591 or FTL_1592

44. Palmitate:CoA ligase (AMP-forming) (MNXR2003_i), EC 6.2.1.12, 6.2.1.3
   diphosphate(3-) + AMP + palmitoyl-CoA <-> palmitate + CoA + ATP  (intracellular)
   Genes: FTL_0586 or FTL_0690

Genes: FTL_1442, FTL_0538, FTL_1137, FTL_1139, FTL_1141, FTL_1140, FTL_0586, FTL_0690, FTL_0295, FTL_1309, FTL_1591, FTL_1592, FTL_0557, FTL_1740